iEC1364_W_p_coumarate (ivanmm25/FLYCOP_tools): Glycine and Serine Metabolism
Organism: an organism or community that the file does not name
14 reactions and 15 genes.
The model file names no subsystems; reactions are grouped by the subsystem or pathway that their identifiers have in BiGG, VMH, KEGG or MetaCyc, so a group may be only a fragment of its pathway.

1. D-serine dehydrogenase (DSERDHr)
   NADP+ + D-Serine <=> H+ + NADPH + 2-Aminomalonate semialdehyde  (cytosol)
   Genes: ECW_m1675

2. L-serine dehydrogenase (LSERDHr), EC 1.1.1.276
   L-Serine + NADP+ <=> H+ + NADPH + 2-Aminomalonate semialdehyde  (cytosol)
   Genes: ECW_m1675

3. Glycerate kinase (GLYCK2), EC 2.7.1.165, 2.7.1.31
   ATP + (R)-Glycerate => ADP + H+ + D-Glycerate 2-phosphate  (cytosol)
   Genes: ECW_m3392

4. N-methyltryptophan oxidase (MTRPOX), EC 1.5.3.2
   H2O + O2 + N-Methyltryptophan => L-Tryptophan + Hydrogen peroxide + Formaldehyde  (cytosol)
   Genes: ECW_m1166

5. Phosphoglycerate dehydrogenase (PGCD), EC 1.1.1.95
   NAD+ + 3-Phospho-D-glycerate => NADH + H+ + 3-Phosphohydroxypyruvate  (cytosol)
   Genes: ECW_m3168

6. Phosphoserine transaminase (PSERT), EC 2.6.1.52
   L-Glutamate + 3-Phosphohydroxypyruvate => 2-Oxoglutarate + O-Phospho-L-serine  (cytosol)
   Genes: ECW_m1017

7. Phosphoserine phosphatase (L-serine) (PSP_L), EC 3.1.3.3
   H2O + O-Phospho-L-serine => L-Serine + Phosphate  (cytosol)
   Genes: ECW_m4750

8. Glycine hydroxymethyltransferase, reversible (GHMT2r), EC 2.1.2.1
   L-Serine + 5,6,7,8-Tetrahydrofolate <=> H2O + Glycine + 5,10-Methylenetetrahydrofolate  (cytosol)
   Genes: ECW_m2777

9. Glycine C-acetyltransferase (GLYAT), EC 2.3.1.29, 2.3.1.37
   Glycine + Acetyl-CoA <=> CoA + L-2-Amino-3-oxobutanoate  (cytosol)
   Genes: ECW_m3896

10. L-serine deaminase (SERD_L), EC 4.3.1.15, 4.3.1.17, 4.3.1.19
   L-Serine => Ammonium + Pyruvate  (cytosol)
   Genes: ECW_m3381 or ECW_m1984 or ECW_m3007 or ECW_m4007

11. Phospho-L-serine phosphatase (periplasmic) (PSP_Lpp), EC 3.1.3.3
   H2O + O-Phospho-L-serine => Phosphate + L-Serine  (periplasm)
   Genes: ECW_m4420

12. Sarcosine oxidase (SARCOX), EC 1.5.3.1
   H2O + O2 + Sarcosine => Glycine + Hydrogen peroxide + Formaldehyde  (cytosol)
   Genes: ECW_m1166

13. D-serine deaminase (SERD_D), EC 4.3.1.18
   D-Serine => Ammonium + Pyruvate  (cytosol)
   Genes: ECW_m2599

14. L-threonine dehydrogenase (THRD), EC 1.1.1.103
   NAD+ + L-Threonine => NADH + H+ + L-2-Amino-3-oxobutanoate  (cytosol)
   Genes: ECW_m3895

Genes: ECW_m1675, ECW_m2777, ECW_m3896, ECW_m3392, ECW_m1166, ECW_m3168, ECW_m1017, ECW_m4750, ECW_m4420, ECW_m2599, ECW_m3381, ECW_m1984, ECW_m3007, ECW_m4007, ECW_m3895